One subsystem of AGORA 1.03 Tatumella ptyseos ATCC 33301, a genome-scale metabolic model of Tatumella ptyseos ATCC 33301: 13 reactions and 24 genes.

- L-alanine + glyoxylate → Glycine + pyruvate in the cytosol. Alanine glyoxylate aminotransferase (irreversible) (EC 2.6.1.44), encoded by g.206562.CDS.1991 and g.206562.CDS.1991.
- 2-methyl-3-oxopropanoate + L-alanine ⇌ (S)-3-aminoisobutyric acid + pyruvate in the cytosol. ala-L[c]:3-oxopropanoate aminotransferase, encoded by g.206562.CDS.2755.
- L-alanine ⇌ D-alanine in the cytosol. Alanine Racemase (EC 5.1.1.1), encoded by g.206562.CDS.1349 or (g.206562.CDS.3442 or g.206562.CDS.1159).
- 2 D-alanine + ATP → ADP + D-Alanyl-D-alanine + H+ + phosphate in the cytosol. D-alanine--D-alanine ligase (EC 6.3.2.4), encoded by unknown gene.
- D-alanine + FAD + H2O → FADH2 + Ammonium + pyruvate in the cytosol. D-Amino acid dehydrogenase (EC 1.4.99.1), encoded by g.206562.CDS.1610 or g.206562.CDS.1651 or g.206562.CDS.1792 or g.206562.CDS.1241 or g.206562.CDS.1847.
- N-acetyl-L-aspartate(2-) + H2O → acetate + L-aspartate(1-) in the cytosol. N-Acetyl-L-Aspartate Amidohydrolase (EC 3.5.1.14, 3.5.1.15), encoded by g.206562.CDS.3037.
- L-aspartate(1-) + ATP + L-citrulline ⇌ AMP + N(omega)-(L-Arginino)succinate + H+ + Diphosphate in the cytosol. argininosuccinate synthase, reversible, encoded by g.206562.CDS.3478.
- N(omega)-(L-Arginino)succinate ⇌ L-argininium(1+) + Fumarate in the cytosol. Argininosuccinate Lyase (EC 4.3.2.1), encoded by g.206562.CDS.3569.
- L-aspartate(1-) + ATP + L-glutamine + H2O → AMP + L-asparagine + L-glutamate(1-) + H+ + Diphosphate in the cytosol. Asparagine Synthase (Glutamine-Hydrolysing) (EC 6.3.5.4), encoded by g.206562.CDS.3352.
- L-asparagine + H2O → L-aspartate(1-) + Ammonium in the cytosol. L-Asparagine Amidohydrolase / Cyanoamino Acid Metabolism / Nitrogen Metabolism Ec:3.5.1.1 Ec:3.5.1.38, encoded by g.206562.CDS.1398.
- L-aspartate(1-) + ATP + Ammonium → ADP + L-asparagine + H+ + phosphate in the cytosol. L Aspartate ammonia ligase ADP forming, irreversible, encoded by g.206562.CDS.3076.
- L-aspartate(1-) → Fumarate + Ammonium in the cytosol. L-aspartase (EC 4.3.1.1), encoded by g.206562.CDS.3255.
- 2-Oxoglutarate + L-aspartate(1-) ⇌ L-glutamate(1-) + Oxaloacetate in the cytosol. Aspartate Transaminase (EC 2.6.1.1), encoded by g.206562.CDS.2463 or g.206562.CDS.234 or g.206562.CDS.2512 or g.206562.CDS.3403 or g.206562.CDS.1937 or g.206562.CDS.707 or g.206562.CDS.2500.

Subsystem: Alanine and aspartate metabolism